Pathogenic Escherichia coli infection - Citrobacter sp. FDAARGOS_156
KEGG pathway cif05130
Organism: Citrobacter sp. FDAARGOS_156 (Prokaryotes > Bacteria > Enterobacteria > Citrobacter)
Genes are placed on KEGG's reference pathway by orthology. The organism may not use every step.
Class: Human Diseases > Infectious disease: bacterial

## Genes
* AL515_10570: glyceraldehyde-3-phosphate dehydrogenase [K00134; EC 1.2.1.12]
* gap (AL515_12670): type I glyceraldehyde-3-phosphate dehydrogenase [K00134; EC 1.2.1.12]
